A KEGG organism pathway
Organism: Pseudarthrobacter sp. L1SW (Prokaryotes > Bacteria > Actinomycetota > Pseudarthrobacter)
Projected from a reference pathway through KEGG orthologs, so not all of it need apply to this organism.
Only part of this genome's gene assignments is listed here.

Reactions
* UDP-N-acetyl-alpha-D-glucosamine => UDP-N-acetyl-3-(1-carboxyvinyl)-D-glucosamine. Phosphoenolpyruvate + UDP-N-acetyl-alpha-D-glucosamine <=> UDP-N-acetyl-3-(1-carboxyvinyl)-D-glucosamine + Orthophosphate (R00660, EC 2.5.1.7). Catalysed by UDP-N-acetylglucosamine 1-carboxyvinyltransferase: murA (KTR40_11230), KTR40_17595.
* UDP-N-acetyl-3-(1-carboxyvinyl)-D-glucosamine => UDP-N-acetylmuramate. UDP-N-acetylmuramate + NAD+ <=> UDP-N-acetyl-3-(1-carboxyvinyl)-D-glucosamine + NADH + H+ (R03191, EC 1.3.1.98). Catalysed by UDP-N-acetylmuramate dehydrogenase: KTR40_13605.
* UDP-N-acetylmuramate => UDP-N-acetylmuramoyl-L-alanine. ATP + UDP-N-acetylmuramate + L-Alanine <=> ADP + Orthophosphate + UDP-N-acetylmuramoyl-L-alanine (R03193, EC 6.3.2.8). Catalysed by UDP-N-acetylmuramate--alanine ligase: murC (KTR40_07540).
* UDP-N-acetylmuramoyl-L-alanine => UDP-N-acetylmuramoyl-L-alanyl-D-glutamate. ATP + UDP-N-acetylmuramoyl-L-alanine + D-Glutamate <=> ADP + Orthophosphate + UDP-N-acetylmuramoyl-L-alanyl-D-glutamate (R02783, EC 6.3.2.9). Catalysed by UDP-N-acetylmuramoylalanine--D-glutamate ligase: murD (KTR40_07525).
* UDP-N-acetylmuramoyl-L-alanyl-gamma-D-glutamyl-L-lysine + D-Alanyl-D-alanine => UDPMurNAc(oyl-L-Ala-D-gamma-Glu-L-Lys-D-Ala-D-Ala). ATP + UDP-N-acetylmuramoyl-L-alanyl-gamma-D-glutamyl-L-lysine + D-Alanyl-D-alanine <=> ADP + Orthophosphate + UDPMurNAc(oyl-L-Ala-D-gamma-Glu-L-Lys-D-Ala-D-Ala) (R04573, EC 6.3.2.10). Catalysed by UDP-N-acetylmuramoyl-tripeptide--D-alanyl-D-alanine ligase: KTR40_07515.
* UDPMurNAc(oyl-L-Ala-D-gamma-Glu-L-Lys-D-Ala-D-Ala) + di-trans,poly-cis-Undecaprenyl phosphate => MurAc(oyl-L-Ala-D-gamma-Glu-L-Lys-D-Ala-D-Ala)-diphospho-undecaprenol. UDPMurNAc(oyl-L-Ala-D-gamma-Glu-L-Lys-D-Ala-D-Ala) + di-trans,poly-cis-Undecaprenyl phosphate <=> UMP + MurAc(oyl-L-Ala-D-gamma-Glu-L-Lys-D-Ala-D-Ala)-diphospho-undecaprenol (R05629, EC 2.7.8.13). Catalysed by phospho-N-acetylmuramoyl-pentapeptide-transferase: mraY (KTR40_07520).
* MurAc(oyl-L-Ala-D-gamma-Glu-L-Lys-D-Ala-D-Ala)-diphospho-undecaprenol => Undecaprenyl-diphospho-N-acetylmuramoyl-(N-acetylglucosamine)-L-alanyl-gamma-D-glutamyl-L-lysyl-D-alanyl-D-alanine. MurAc(oyl-L-Ala-D-gamma-Glu-L-Lys-D-Ala-D-Ala)-diphospho-undecaprenol + UDP-N-acetyl-alpha-D-glucosamine <=> Undecaprenyl-diphospho-N-acetylmuramoyl-(N-acetylglucosamine)-L-alanyl-gamma-D-glutamyl-L-lysyl-D-alanyl-D-alanine + UDP (R05662, EC 2.4.1.227). Catalysed by UDP-N-acetylglucosamine--N-acetylmuramyl-(pentapeptide) pyrophosphoryl-undecaprenol N-acetylglucosamine transferase: murG (KTR40_07535).
* Undecaprenyl-diphospho-N-acetylmuramoyl-(N-acetylglucosamine)-L-alanyl-gamma-D-glutamyl-L-lysyl-D-alanyl-D-alanine => Undecaprenyl-diphospho-N-acetylmuramoyl-(N-acetylglucosamine)-L-alanyl-D-isoglutaminyl-L-lysyl-D-alanyl-D-alanine. ATP + Undecaprenyl-diphospho-N-acetylmuramoyl-(N-acetylglucosamine)-L-alanyl-gamma-D-glutamyl-L-lysyl-D-alanyl-D-alanine + Ammonia <=> ADP + Orthophosphate + Undecaprenyl-diphospho-N-acetylmuramoyl-(N-acetylglucosamine)-L-alanyl-D-isoglutaminyl-L-lysyl-D-alanyl-D-alanine (R05030, EC 6.3.5.13). Catalysed by lipid II isoglutaminyl synthase (glutamine-hydrolysing): KTR40_09990; lipid II isoglutaminyl synthase (glutamine-hydrolysing): KTR40_09985.
* UDP-N-acetylmuramoyl-L-alanyl-D-glutamate => UDP-N-acetylmuramoyl-L-alanyl-gamma-D-glutamyl-meso-2,6-diaminopimelate. ATP + UDP-N-acetylmuramoyl-L-alanyl-D-glutamate + meso-2,6-Diaminoheptanedioate <=> ADP + Orthophosphate + UDP-N-acetylmuramoyl-L-alanyl-gamma-D-glutamyl-meso-2,6-diaminopimelate (R02788, EC 6.3.2.13). Catalysed by UDP-N-acetylmuramoyl-L-alanyl-D-glutamate--2,6-diaminopimelate ligase: KTR40_07510.
* UDP-N-acetylmuramoyl-L-alanyl-gamma-D-glutamyl-meso-2,6-diaminopimelate + D-Alanyl-D-alanine => UDP-N-acetylmuramoyl-L-alanyl-D-glutamyl-6-carboxy-L-lysyl-D-alanyl-D-alanine. ATP + UDP-N-acetylmuramoyl-L-alanyl-gamma-D-glutamyl-meso-2,6-diaminopimelate + D-Alanyl-D-alanine <=> ADP + Orthophosphate + UDP-N-acetylmuramoyl-L-alanyl-D-glutamyl-6-carboxy-L-lysyl-D-alanyl-D-alanine (R04617, EC 6.3.2.10). Catalysed by UDP-N-acetylmuramoyl-tripeptide--D-alanyl-D-alanine ligase: KTR40_07515.
* UDP-N-acetylmuramoyl-L-alanyl-D-glutamyl-6-carboxy-L-lysyl-D-alanyl-D-alanine + di-trans,poly-cis-Undecaprenyl phosphate => Undecaprenyl-diphospho-N-acetylmuramoyl-L-alanyl-D-glutamyl-meso-2,6-diaminopimeloyl-D-alanyl-D-alanine. UDP-N-acetylmuramoyl-L-alanyl-D-glutamyl-6-carboxy-L-lysyl-D-alanyl-D-alanine + di-trans,poly-cis-Undecaprenyl phosphate <=> UMP + Undecaprenyl-diphospho-N-acetylmuramoyl-L-alanyl-D-glutamyl-meso-2,6-diaminopimeloyl-D-alanyl-D-alanine (R05630, EC 2.7.8.13). Catalysed by phospho-N-acetylmuramoyl-pentapeptide-transferase: mraY.
* Undecaprenyl-diphospho-N-acetylmuramoyl-L-alanyl-D-glutamyl-meso-2,6-diaminopimeloyl-D-alanyl-D-alanine => Undecaprenyl-diphospho-N-acetylmuramoyl-(N-acetylglucosamine)-L-alanyl-D-glutamyl-meso-2,6-diaminopimeloyl-D-alanyl-D-alanine. Undecaprenyl-diphospho-N-acetylmuramoyl-L-alanyl-D-glutamyl-meso-2,6-diaminopimeloyl-D-alanyl-D-alanine + UDP-N-acetyl-alpha-D-glucosamine <=> Undecaprenyl-diphospho-N-acetylmuramoyl-(N-acetylglucosamine)-L-alanyl-D-glutamyl-meso-2,6-diaminopimeloyl-D-alanyl-D-alanine + UDP (R05032, EC 2.4.1.227). Catalysed by UDP-N-acetylglucosamine--N-acetylmuramyl-(pentapeptide) pyrophosphoryl-undecaprenol N-acetylglucosamine transferase: murG.
* UDP-N-acetyl-3-(1-carboxyvinyl)-D-glucosamine => UDP-N-acetylmuramate. UDP-N-acetylmuramate + NADP+ <=> UDP-N-acetyl-3-(1-carboxyvinyl)-D-glucosamine + NADPH + H+ (R03192, EC 1.3.1.98). Catalysed by UDP-N-acetylmuramate dehydrogenase: KTR40_13605.
* D-Alanine <=> D-Alanyl-D-alanine. ATP + 2 D-Alanine <=> ADP + Orthophosphate + D-Alanyl-D-alanine (R01150, EC 6.3.2.4). Catalysed by D-alanine-D-alanine ligase: KTR40_11215.
* trans,trans-Farnesyl diphosphate => di-trans,poly-cis-Undecaprenyl diphosphate. trans,trans-Farnesyl diphosphate + 8 Isopentenyl diphosphate <=> di-trans,poly-cis-Undecaprenyl diphosphate + 8 Diphosphate (R06447, EC 2.5.1.31). Catalysed by undecaprenyl diphosphate synthase: KTR40_09545.
* di-trans,poly-cis-Undecaprenyl diphosphate => di-trans,poly-cis-Undecaprenyl phosphate. di-trans,poly-cis-Undecaprenyl diphosphate + H2O <=> di-trans,poly-cis-Undecaprenyl phosphate + Orthophosphate (R05627, EC 3.6.1.27). Catalysed by undecaprenyl-diphosphatase: KTR40_09275.

Other genes on the map
* KTR40_07505: penicillin-binding protein 2 [K03587; EC 3.4.16.4]
* KTR40_00130: FtsW/RodA/SpoVE family cell cycle protein [K03588; EC 2.4.99.28]
* ftsW (KTR40_07530): (GenBank) putative lipid II flippase FtsW [K03588; EC 2.4.99.28]
* KTR40_00125: penicillin-binding protein 2 [K05364]
* dacB (KTR40_01270): (GenBank) D-alanyl-D-alanine carboxypeptidase/D-alanyl-D-alanine-endopeptidase [K07259; EC 3.4.16.4, 3.4.21.-]
* KTR40_13075: M15 family metallopeptidase [K07260; EC 3.4.17.14]

This pathway is Peptidoglycan biosynthesis - Pseudarthrobacter sp. L1SW.
KEGG pathway psls00550
Class: Metabolism > Glycan biosynthesis and metabolism
